Carbon fixation in photosynthetic organisms in Clostridium difficile (strain R20291)
Subsystem of Path2Models BMID000000141894, a genome-scale metabolic model of Clostridium difficile (strain R20291). It holds 18 reactions and 43 genes.
The model assigns no subsystems; reactions are grouped by the KEGG pathway of their KEGG reaction, so a group may be only a fragment of its pathway. Arrows are two-way because the pipeline did not curate directions.

1. D-fructose-1,6-bisphosphate D-glyceraldehyde-3-phosphate-lyase (glycerone-phosphate-forming), EC 4.1.2.13
   D-fructofuranose 1,6-bisphosphate(4-) <=> D-glyceraldehyde 3-phosphate + glycerone phosphate  (intracellular)
   Genes: CDR20291_0374 or CDR20291_2979 or MetaCyc_GJP4_448_MONOMER

2. D-glyceraldehyde-3-phosphate:NAD+ oxidoreductase (phosphorylating), EC 1.2.1.12, 1.2.1.13, 1.2.1.59
   H(+) + NADH(2-) + 3-phosphonato-D-glyceroyl phosphate(4-) <=> D-glyceraldehyde 3-phosphate + NAD(+) + phosphate  (intracellular)
   Genes: CDR20291_1662 or CDR20291_3030

3. D-glyceraldehyde-3-phosphate aldose-ketose-isomerase, EC 5.3.1.1
   glycerone phosphate <=> D-glyceraldehyde 3-phosphate  (intracellular)
   Genes: CDR20291_3028 or MetaCyc_GJP4_3108_MONOMER

4. Sedoheptulose-7-phosphate:D-glyceraldehyde-3-phosphate glycolaldehyde transferase, EC 2.2.1.1
   sedoheptulose 7-phosphate(2-) + D-glyceraldehyde 3-phosphate <=> D-xylulose 5-phosphate(2-) + D-ribose 5-phosphate  (intracellular)
   Genes: CDR20291_2210 or CDR20291_2211 or CDR20291_3295 or CDR20291_3296 or MetaCyc_GJP4_2287_MONOMER or MetaCyc_GJP4_2288_MONOMER

5. D-ribose-5-phosphate aldose-ketose-isomerase, EC 5.3.1.20, 5.3.1.6
   D-ribulose 5-phosphate(2-) <=> D-ribose 5-phosphate  (intracellular)
   Genes: CDR20291_2209 or CDR20291_3316 or MetaCyc_GJP4_2286_MONOMER or MetaCyc_GJP4_3400_MONOMER

6. D-Ribulose-5-phosphate 3-epimerase, EC 5.1.3.1
   D-xylulose 5-phosphate(2-) <=> D-ribulose 5-phosphate(2-)  (intracellular)
   Genes: CDR20291_2208 or CDR20291_2461 or MetaCyc_GJP4_2285_MONOMER or MetaCyc_GJP4_2538_MONOMER or MetaCyc_GJP4_3027_MONOMER

7. ATP:D-ribulose-5-phosphate 1-phosphotransferase, EC 2.7.1.19
   H(+) + D-ribulose 1,5-bisphosphate(4-) + ADP <=> D-ribulose 5-phosphate(2-) + ATP  (intracellular)
   Genes: MetaCyc_GJP4_556_MONOMER

8. D-Fructose 6-phosphate:D-glyceraldehyde-3-phosphate glycolaldehyde transferase, EC 2.2.1.1
   D-xylulose 5-phosphate(2-) + D-erythrose 4-phosphate(2-) <=> D-glyceraldehyde 3-phosphate + beta-D-fructofuranose 6-phosphate(2-)  (intracellular)
   Genes: CDR20291_2210 or CDR20291_2211 or CDR20291_3295 or CDR20291_3296 or MetaCyc_GJP4_2287_MONOMER or MetaCyc_GJP4_2288_MONOMER

9. D-glyceraldehyde-3-phosphate:NADP+ oxidoreductase (phosphorylating), EC 1.2.1.13, 1.2.1.59
   H(+) + 3-phosphonato-D-glyceroyl phosphate(4-) + NADPH <=> NADP(+) + D-glyceraldehyde 3-phosphate + phosphate  (intracellular)
   Genes: CDR20291_1662 or CDR20291_3030 or MetaCyc_GJP4_1743_MONOMER or MetaCyc_GJP4_3110_MONOMER or MetaCyc_GJP4_581_MONOMER

10. D-Xylulose 5-phosphate D-glyceraldehyde-3-phosphate-lyase (adding phosphate; acetyl-phosphate-forming), EC 4.1.2.22, 4.1.2.9
   H2O + acetyl phosphate(2-) + D-glyceraldehyde 3-phosphate <=> D-xylulose 5-phosphate(2-) + phosphate  (intracellular)

11. D-Fructose-1,6-bisphosphate 1-phosphohydrolase, EC 3.1.3.11
   H2O + D-fructofuranose 1,6-bisphosphate(4-) <=> beta-D-fructofuranose 6-phosphate(2-) + phosphate  (intracellular)
   Genes: CDR20291_1029 or CDR20291_2948 or CDR20291_3217 or MetaCyc_GJP4_1109_MONOMER

12. (S)-malate:NAD+ oxidoreductase (decarboxylating), EC 1.1.1.38, 1.1.1.39, 1.1.1.40, 4.1.1.3
   NAD(+) + (S)-malate <=> NADH(2-) + CO(2) + pyruvate  (intracellular)
   Genes: CDR20291_0858

13. (S)-malate:NAD+ oxidoreductase, EC 1.1.1.299, 1.1.1.37, 1.1.1.38
   H(+) + NADH(2-) + oxaloacetate <=> NAD(+) + (S)-malate  (intracellular)

14. ATP:pyruvate,phosphate phosphotransferase, EC 2.7.9.1
   pyruvate + ATP + phosphate <=> H(+) + diphosphate(3-) + AMP + phosphoenolpyruvate  (intracellular)
   Genes: CDR20291_2301 or MetaCyc_GJP4_2378_MONOMER

15. L-Alanine:2-oxoglutarate aminotransferase, EC 2.6.1.2
   pyruvate + L-glutamate <=> 2-oxoglutarate + L-alanine zwitterion  (intracellular)
   Genes: CDR20291_0105 or CDR20291_1180 or CDR20291_2719

16. L-Aspartate:2-oxoglutarate aminotransferase, EC 2.6.1.1
   oxaloacetate + L-glutamate <=> 2-oxoglutarate + L-aspartate(1-)  (intracellular)
   Genes: CDR20291_0105 or CDR20291_1180 or CDR20291_2719 or MetaCyc_GJP4_164_MONOMER or MetaCyc_GJP4_1260_MONOMER or MetaCyc_GJP4_2346_MONOMER or MetaCyc_GJP4_2484_MONOMER or MetaCyc_GJP4_2799_MONOMER

17. Sedoheptulose 1,7-bisphosphate D-glyceraldehyde-3-phosphate-lyase, EC 4.1.2.-, 4.1.2.13
   D-erythrose 4-phosphate(2-) + glycerone phosphate <=> sedoheptulose 1,7-bisphosphate(4-)  (intracellular)
   Genes: CDR20291_0374 or CDR20291_2979

18. ATP:3-phospho-D-glycerate 1-phosphotransferase, EC 2.7.2.3
   3-phosphonato-D-glyceroyl phosphate(4-) + ADP <=> 3-phospho-D-glycerate + ATP  (intracellular)
   Genes: CDR20291_3029 or MetaCyc_GJP4_3109_MONOMER